One subsystem of 1531429.0 (lanl/friendlyNets), a genome-scale metabolic model of Berryella intestinalis: 11 reactions and 8 genes.
The model file names no subsystems; reactions are grouped by the subsystem or pathway that their identifiers have in BiGG, VMH, KEGG or MetaCyc, so a group may be only a fragment of its pathway.

1. (1S,2R)-1-C-(indol-3-yl)glycerol 3-phosphate D-glyceraldehyde-3-phosphate-lyase, EC 4.1.2.8, 4.2.1.20
   Indoleglycerol phosphate <-> Glyceraldehyde3-phosphate + indol  (cytosol)
   Genes: AJC12257.1 and AJC12258.1

2. L-serine hydro-lyase (adding indole; L-tryptophan-forming), EC 4.2.1.122, 4.2.1.20
   L-Serine + indol -> L-Tryptophan + H2O  (cytosol)
   Genes: AJC12257.1 and AJC12258.1

3. ATP:shikimate 3-phosphotransferase, EC 2.7.1.71
   Shikimate + ATP -> 3-phosphoshikimate + ADP + H+  (cytosol)
   Genes: AJC11456.1 or AJC12678.1

4. Phosphoenolpyruvate:3-phosphoshikimate 5-O-(1-carboxyvinyl)-transferase, EC 2.5.1.19
   Phosphoenolpyruvate + 3-phosphoshikimate <-> Phosphate + 5-O--1-Carboxyvinyl-3-phosphoshikimate  (cytosol)
   Genes: AJC11818.1

5. 5-O-(1-Carboxyvinyl)-3-phosphoshikimate phosphate-lyase (chorismate-forming), EC 4.2.3.5
   5-O--1-Carboxyvinyl-3-phosphoshikimate -> Chorismate + Phosphate  (cytosol)
   Genes: AJC12679.1

6. Chorismate pyruvatemutase, EC 5.4.99.5
   Chorismate -> Prephenate  (cytosol)

7. Prephenate:NAD+ oxidoreductase(decarboxylating), EC 1.3.1.12
   NAD + Prephenate -> NADH + p-hydroxyphenylpyruvate + CO2  (cytosol)
   Genes: AJC11818.1

8. Shikimate:NADP+ 3-oxidoreductase, EC 1.1.1.25, 1.1.1.282
   NADP + Shikimate <-> 3-Dehydroshikimate + NADPH + H+  (cytosol)
   Genes: AJC12680.1

9. Phosphoenolpyruvate:D-erythrose-4-phosphate C-(1-carboxyvinyl)transferase (phosphate hydrolysing, 2-carboxy-2-oxoethyl-forming), EC 2.5.1.54, 4.1.2.15
   H2O + Phosphoenolpyruvate + D-Erythrose4-phosphate -> Phosphate + DAHP  (cytosol)

10. 2-Dehydro-3-deoxy-D-arabino-heptonate 7-phosphate phosphate-lyase (cyclyzing), EC 4.2.3.4
   DAHP -> 5-Dehydroquinate + Phosphate  (cytosol)
   Genes: AJC12677.1

11. 3-Dehydroquinate hydro-lyase, EC 4.2.1.10
   5-Dehydroquinate -> H2O + 3-Dehydroshikimate  (cytosol)

Subsystem: Phenylalanine, tyrosine and tryptophan biosynthesis